Fatty acid degradation - Serratia plymuthica S13
KEGG pathway sry00071
Organism: Serratia plymuthica S13 (Prokaryotes > Bacteria > Enterobacteria > Serratia)
The steps and any description are KEGG's general ones. This genome's genes are matched to them by orthology.
Class: Metabolism > Lipid metabolism

[beta-Oxidation (module M00087, complete in this genome)]
Step 1: Palmitoyl-CoA => trans-Hexadec-2-enoyl-CoA. Palmitoyl-CoA + FAD <=> trans-Hexadec-2-enoyl-CoA + FADH2 (R01279, EC 1.3.99.-). Catalysed by acyl-CoA dehydrogenase: fadE (M621_04425).
Step 2: trans-Hexadec-2-enoyl-CoA <=> (S)-3-Hydroxyhexadecanoyl-CoA. (S)-3-Hydroxyhexadecanoyl-CoA <=> trans-Hexadec-2-enoyl-CoA + H2O (R04738, EC 4.2.1.17). Catalysed by enoyl-CoA hydratase: M621_15730; 3-hydroxyacyl-CoA dehydrogenase / enoyl-CoA hydratase / 3-hydroxybutyryl-CoA epimerase: fadJ (M621_17885); 3-hydroxyacyl-CoA dehydrogenase / enoyl-CoA hydratase / 3-hydroxybutyryl-CoA epimerase / enoyl-CoA isomerase: fadB (M621_01080).
Step 3: (S)-3-Hydroxyhexadecanoyl-CoA <=> 3-Oxopalmitoyl-CoA. (S)-3-Hydroxyhexadecanoyl-CoA + NAD+ <=> 3-Oxopalmitoyl-CoA + NADH + H+ (R04737, EC 1.1.1.35). Catalysed by 3-hydroxyacyl-CoA dehydrogenase / enoyl-CoA hydratase / 3-hydroxybutyryl-CoA epimerase: fadJ; 3-hydroxyacyl-CoA dehydrogenase / enoyl-CoA hydratase / 3-hydroxybutyryl-CoA epimerase / enoyl-CoA isomerase: fadB.
Step 4: 3-Oxopalmitoyl-CoA <=> Tetradecanoyl-CoA + Acetyl-CoA. Tetradecanoyl-CoA + Acetyl-CoA <=> CoA + 3-Oxopalmitoyl-CoA (R03991, EC 2.3.1.16). Catalysed by acetyl-CoA acyltransferase: fadA (M621_01075), fadI (M621_17890).
Step 5: Tetradecanoyl-CoA => trans-Tetradec-2-enoyl-CoA. Tetradecanoyl-CoA + FAD <=> trans-Tetradec-2-enoyl-CoA + FADH2 (R03990, EC 1.3.99.-). Catalysed by acyl-CoA dehydrogenase: fadE.
Step 6: trans-Tetradec-2-enoyl-CoA <=> (S)-3-Hydroxytetradecanoyl-CoA. (S)-3-Hydroxytetradecanoyl-CoA <=> trans-Tetradec-2-enoyl-CoA + H2O (R04740, EC 4.2.1.17). Catalysed by enoyl-CoA hydratase: M621_15730; 3-hydroxyacyl-CoA dehydrogenase / enoyl-CoA hydratase / 3-hydroxybutyryl-CoA epimerase: fadJ; 3-hydroxyacyl-CoA dehydrogenase / enoyl-CoA hydratase / 3-hydroxybutyryl-CoA epimerase / enoyl-CoA isomerase: fadB.
Step 7: (S)-3-Hydroxytetradecanoyl-CoA <=> 3-Oxotetradecanoyl-CoA. (S)-3-Hydroxytetradecanoyl-CoA + NAD+ <=> 3-Oxotetradecanoyl-CoA + NADH (R04739, EC 1.1.1.35). Catalysed by 3-hydroxyacyl-CoA dehydrogenase / enoyl-CoA hydratase / 3-hydroxybutyryl-CoA epimerase: fadJ; 3-hydroxyacyl-CoA dehydrogenase / enoyl-CoA hydratase / 3-hydroxybutyryl-CoA epimerase / enoyl-CoA isomerase: fadB.
Step 8: 3-Oxotetradecanoyl-CoA <=> Lauroyl-CoA + Acetyl-CoA. Lauroyl-CoA + Acetyl-CoA <=> CoA + 3-Oxotetradecanoyl-CoA (R03858, EC 2.3.1.16). Catalysed by acetyl-CoA acyltransferase: fadA, fadI.
Step 9: Lauroyl-CoA => 2-trans-Dodecenoyl-CoA. Lauroyl-CoA + FAD <=> 2-trans-Dodecenoyl-CoA + FADH2 (R03857, EC 1.3.99.-). Catalysed by acyl-CoA dehydrogenase: fadE.
Step 10: 2-trans-Dodecenoyl-CoA <=> (S)-3-Hydroxydodecanoyl-CoA. (S)-3-Hydroxydodecanoyl-CoA <=> 2-trans-Dodecenoyl-CoA + H2O (R04170, EC 4.2.1.17). Catalysed by enoyl-CoA hydratase: M621_15730; 3-hydroxyacyl-CoA dehydrogenase / enoyl-CoA hydratase / 3-hydroxybutyryl-CoA epimerase: fadJ; 3-hydroxyacyl-CoA dehydrogenase / enoyl-CoA hydratase / 3-hydroxybutyryl-CoA epimerase / enoyl-CoA isomerase: fadB.
Step 11: (S)-3-Hydroxydodecanoyl-CoA <=> 3-Oxododecanoyl-CoA. (S)-3-Hydroxydodecanoyl-CoA + NAD+ <=> 3-Oxododecanoyl-CoA + NADH + H+ (R04741, EC 1.1.1.35). Catalysed by 3-hydroxyacyl-CoA dehydrogenase / enoyl-CoA hydratase / 3-hydroxybutyryl-CoA epimerase: fadJ; 3-hydroxyacyl-CoA dehydrogenase / enoyl-CoA hydratase / 3-hydroxybutyryl-CoA epimerase / enoyl-CoA isomerase: fadB.
Step 12: 3-Oxododecanoyl-CoA <=> Decanoyl-CoA + Acetyl-CoA. Decanoyl-CoA + Acetyl-CoA <=> CoA + 3-Oxododecanoyl-CoA (R04742, EC 2.3.1.16). Catalysed by acetyl-CoA acyltransferase: fadA, fadI.
Step 13: Decanoyl-CoA => trans-Dec-2-enoyl-CoA. Decanoyl-CoA + FAD <=> trans-Dec-2-enoyl-CoA + FADH2 (R04754, EC 1.3.99.-). Catalysed by acyl-CoA dehydrogenase: fadE.
Step 14: trans-Dec-2-enoyl-CoA <=> (S)-Hydroxydecanoyl-CoA. (S)-Hydroxydecanoyl-CoA <=> trans-Dec-2-enoyl-CoA + H2O (R04744, EC 4.2.1.17). Catalysed by enoyl-CoA hydratase: M621_15730; 3-hydroxyacyl-CoA dehydrogenase / enoyl-CoA hydratase / 3-hydroxybutyryl-CoA epimerase: fadJ; 3-hydroxyacyl-CoA dehydrogenase / enoyl-CoA hydratase / 3-hydroxybutyryl-CoA epimerase / enoyl-CoA isomerase: fadB.
Step 15: (S)-Hydroxydecanoyl-CoA <=> 3-Oxodecanoyl-CoA. Reaction R04743. No gene is listed for this step.
Step 16: 3-Oxodecanoyl-CoA <=> Octanoyl-CoA + Acetyl-CoA. Octanoyl-CoA + Acetyl-CoA <=> CoA + 3-Oxodecanoyl-CoA (R03778, EC 2.3.1.16). Catalysed by acetyl-CoA acyltransferase: fadA, fadI.
Step 17: Octanoyl-CoA => trans-Oct-2-enoyl-CoA. Octanoyl-CoA + FAD <=> trans-Oct-2-enoyl-CoA + FADH2 (R03777, EC 1.3.99.-). Catalysed by acyl-CoA dehydrogenase: fadE.
Step 18: trans-Oct-2-enoyl-CoA <=> (S)-3-Hydroxyoctanoyl-CoA. (S)-3-Hydroxyoctanoyl-CoA <=> trans-Oct-2-enoyl-CoA + H2O (R04746, EC 4.2.1.17). Catalysed by enoyl-CoA hydratase: M621_15730; 3-hydroxyacyl-CoA dehydrogenase / enoyl-CoA hydratase / 3-hydroxybutyryl-CoA epimerase: fadJ; 3-hydroxyacyl-CoA dehydrogenase / enoyl-CoA hydratase / 3-hydroxybutyryl-CoA epimerase / enoyl-CoA isomerase: fadB.
Step 19: (S)-3-Hydroxyoctanoyl-CoA <=> 3-Oxooctanoyl-CoA. (S)-3-Hydroxyoctanoyl-CoA + NAD+ <=> 3-Oxooctanoyl-CoA + NADH + H+ (R04745, EC 1.1.1.35). Catalysed by 3-hydroxyacyl-CoA dehydrogenase / enoyl-CoA hydratase / 3-hydroxybutyryl-CoA epimerase: fadJ; 3-hydroxyacyl-CoA dehydrogenase / enoyl-CoA hydratase / 3-hydroxybutyryl-CoA epimerase / enoyl-CoA isomerase: fadB.
Step 20: 3-Oxooctanoyl-CoA <=> Hexanoyl-CoA + Acetyl-CoA. Hexanoyl-CoA + Acetyl-CoA <=> CoA + 3-Oxooctanoyl-CoA (R04747, EC 2.3.1.16). Catalysed by acetyl-CoA acyltransferase: fadA, fadI.
Step 21: Hexanoyl-CoA => trans-Hex-2-enoyl-CoA. Hexanoyl-CoA + FAD <=> trans-Hex-2-enoyl-CoA + FADH2 (R04751, EC 1.3.99.-). Catalysed by acyl-CoA dehydrogenase: fadE.
Step 22: trans-Hex-2-enoyl-CoA <=> (S)-Hydroxyhexanoyl-CoA. (S)-Hydroxyhexanoyl-CoA <=> trans-Hex-2-enoyl-CoA + H2O (R04749, EC 4.2.1.17). Catalysed by enoyl-CoA hydratase: M621_15730; 3-hydroxyacyl-CoA dehydrogenase / enoyl-CoA hydratase / 3-hydroxybutyryl-CoA epimerase: fadJ; 3-hydroxyacyl-CoA dehydrogenase / enoyl-CoA hydratase / 3-hydroxybutyryl-CoA epimerase / enoyl-CoA isomerase: fadB.
Step 23: (S)-Hydroxyhexanoyl-CoA <=> 3-Oxohexanoyl-CoA. (S)-Hydroxyhexanoyl-CoA + NAD+ <=> 3-Oxohexanoyl-CoA + NADH + H+ (R04748, EC 1.1.1.35). Catalysed by 3-hydroxyacyl-CoA dehydrogenase / enoyl-CoA hydratase / 3-hydroxybutyryl-CoA epimerase: fadJ; 3-hydroxyacyl-CoA dehydrogenase / enoyl-CoA hydratase / 3-hydroxybutyryl-CoA epimerase / enoyl-CoA isomerase: fadB.
Step 24: 3-Oxohexanoyl-CoA <=> Butanoyl-CoA + Acetyl-CoA. Acetyl-CoA + Butanoyl-CoA <=> CoA + 3-Oxohexanoyl-CoA (R01177, EC 2.3.1.16). Catalysed by acetyl-CoA acyltransferase: fadA, fadI.
Step 25: Butanoyl-CoA => Crotonoyl-CoA. Butanoyl-CoA + FAD <=> FADH2 + Crotonoyl-CoA (R01175, EC 1.3.99.-). Catalysed by acyl-CoA dehydrogenase: fadE.
Step 26: Crotonoyl-CoA <=> (S)-3-Hydroxybutanoyl-CoA. (S)-3-Hydroxybutanoyl-CoA <=> Crotonoyl-CoA + H2O (R03026, EC 4.2.1.17). Catalysed by enoyl-CoA hydratase: M621_15730; 3-hydroxyacyl-CoA dehydrogenase / enoyl-CoA hydratase / 3-hydroxybutyryl-CoA epimerase: fadJ; 3-hydroxyacyl-CoA dehydrogenase / enoyl-CoA hydratase / 3-hydroxybutyryl-CoA epimerase / enoyl-CoA isomerase: fadB.
Step 27: (S)-3-Hydroxybutanoyl-CoA <=> Acetoacetyl-CoA. (S)-3-Hydroxybutanoyl-CoA + NAD+ <=> Acetoacetyl-CoA + NADH + H+ (R01975, EC 1.1.1.35). Catalysed by 3-hydroxyacyl-CoA dehydrogenase / enoyl-CoA hydratase / 3-hydroxybutyryl-CoA epimerase: fadJ; 3-hydroxyacyl-CoA dehydrogenase / enoyl-CoA hydratase / 3-hydroxybutyryl-CoA epimerase / enoyl-CoA isomerase: fadB.
Step 28: Acetoacetyl-CoA <=> Acetyl-CoA. 2 Acetyl-CoA <=> CoA + Acetoacetyl-CoA (R00238, EC 2.3.1.16). Catalysed by acetyl-CoA acyltransferase: fadA, fadI.

[Further reactions]
  Hexadecanoic acid <=> Palmitoyl-CoA. ATP + Hexadecanoic acid + CoA <=> AMP + Palmitoyl-CoA + Diphosphate (R01280, EC 6.2.1.3). Catalysed by long-chain-fatty-acid---CoA ligase: M621_03225, M621_14195.
  (S)-3-Hydroxybutanoyl-CoA <=> (R)-3-Hydroxybutanoyl-CoA (R03276, EC 5.1.2.3). Catalysed by 3-hydroxyacyl-CoA dehydrogenase / enoyl-CoA hydratase / 3-hydroxybutyryl-CoA epimerase: fadJ; 3-hydroxyacyl-CoA dehydrogenase / enoyl-CoA hydratase / 3-hydroxybutyryl-CoA epimerase / enoyl-CoA isomerase: fadB.
  Acyl-carrier protein + Long-chain fatty acid <=> Long-chain acyl-[acyl-carrier protein]. ATP + Long-chain fatty acid + Acyl-carrier protein <=> AMP + Diphosphate + Long-chain acyl-[acyl-carrier protein] (R01406, EC 6.2.1.20). Catalysed by acyl-[acyl-carrier-protein]-phospholipid O-acyltransferase / long-chain-fatty-acid--[acyl-carrier-protein] ligase: M621_20390.
  cis,cis-3,6-Dodecadienoyl-CoA <=> trans,cis-Lauro-2,6-dienoyl-CoA (R04756, EC 5.3.3.8). Catalysed by 3-hydroxyacyl-CoA dehydrogenase / enoyl-CoA hydratase / 3-hydroxybutyryl-CoA epimerase / enoyl-CoA isomerase: fadB.
  Primary alcohol <=> Aldehyde. Primary alcohol + NAD+ <=> Aldehyde + NADH + H+ (R00623, EC 1.1.1.1). Catalysed by S-(hydroxymethyl)glutathione dehydrogenase / alcohol dehydrogenase: M621_07920; acetaldehyde dehydrogenase / alcohol dehydrogenase: M621_13890; alcohol dehydrogenase, propanol-preferring: M621_12320.
  Oxidized rubredoxin => Reduced rubredoxin. 2 Reduced rubredoxin + NAD+ + H+ <=> 2 Oxidized rubredoxin + NADH (R02000, EC 1.18.1.3). Catalysed by 3-phenylpropionate/trans-cinnamate dioxygenase ferredoxin reductase component: M621_21050.

[Modules complete in this genome]
  beta-Oxidation, acyl-CoA synthesis (M00086)
  beta-Oxidation (M00087)
